3-dehydroquinate biosynthesis II (archaea) in Phaeodactylum tricornutum
Subsystem of 16bestgem Phaeodactylum tricornutum, a genome-scale metabolic model of Phaeodactylum tricornutum. It holds 3 reactions and 9 genes.

1. L-Aspartate-4-semialdehyde:NADP+ oxidoreductase (phosphorylating)
   L-aspartate 4-semialdehyde + phosphate + NADP+ <-> L-aspartyl-4-phosphate + NADPH + H+  (cytosol)
   Genes: PHATRDRAFT_10757

2. ATP:L-aspartate 4-phosphotransferase
   L-aspartate + ATP -> L-aspartyl-4-phosphate + ADP  (cytosol)
   Genes: (PHATRDRAFT_45698) or (PHATRDRAFT_22113) or (PHATRDRAFT_47956) or (PHATRDRAFT_26813 and PHATRDRAFT_48694)

3. fructose-1,6-bisphosphate aldolase
   methylglyoxal + β-D-fructofuranose 1,6-bisphosphate -> D-glyceraldehyde 3-phosphate + 6-deoxy-5-ketofructose 1-phosphate  (cytosol)
   Genes: (PHATRDRAFT_bd825 and PHATRDRAFT_bd375) or (PHATRDRAFT_22993)